Exchange and demand reactions in an organism or community that the file does not name
Subsystem of NausubeliERTm6 (maureencarey/paradigm), a genome-scale metabolic model of an organism or community that the file does not name. It holds 147 reactions.

Boundary reactions, cytosol, both ways: lipid.

Boundary reactions, extracellular space, both ways: Copper; Dodecanoate (n-C12:0); Iron (Fe3+); Fe(III)dicitrate; Fe-enterobactin; Sn-Glycero-3-phosphocholine; Glycerophosphoserine; Glycerol 3-phosphate; Hydrogen peroxide; Myo-Inositol; Potassium; Maltotriose; Maltotetraose; Sodium; Putrescine; Taurine C2H7NO3S; Tetradecanoate (n-C14:0); Urea; Zinc; H+; Citrate; Cold adapted KDO(2)-lipid (A); Sn-Glycero-3-phospho-1-inositol; Reduced glutathione; Maltohexaose; Maltopentaose; Magnesium; Manganese; Molybdate; Nitrate; Octadecenoate (n-C18:1); Ornithine; Phosphate; Sulfate; Trehalose; KDO(2)-lipid IV(A); H2O; Ergosterol; Hexadecanoate (n-C16:0); Hexadecenoate (n-C16:1); Octadecanoate (n-C18:0); L-Glutamate; Maltose; D-Ribose; Sulfite; Zymosterol; D-Glucose; Sucrose; Iron; Spermidine; Bicarbonate; D-Xylose; Thiosulfate; Maltoheptaose; Calcium; L-Arginine; Fe2+; Cys Gly; L-Glutamine; Nickel; Xylobiose; Phosphatidylethanolamine (18:0/18:2(9Z,12Z)); Phosphatidylethanolamine (18:1(11Z)/18:2(9Z,12Z)); Phosphatidylethanolamine (18:1(11Z)/18:3(5Z,9Z,12Z)); Phosphatidylethanolamine (18:1(9Z)/18:1(9Z)); Phosphatidylethanolamine (18:1(9Z)/18:4(5Z,9Z,12Z,15Z)); Phosphatidylglycerophosphate (1-(11Z)-octadecenoyl,2-hexadecanoyl, 18:1(11Z)/16:0); R Acetoin; Cadmium; Ethanesulfonate; Butanesulfonate; Hexanesulfonate; Isethionate; L-Cysteate; Methanesulfonate; Decanoate (n-C10:0); Sn-Glycero-3-phosphoethanolamine; Glycerophosphoglycerol; Hexanoate (n-C6:0); Core oligosaccharide lipid A; KDO(2)-lipid (A); Octanoate (n-C8:0); Tungstate; Fecosterol; Salmochelin-S2-Fe-III; Salmochelin-S4-Fe-III; Chromate; Xylotriose; Xylan (4 backbone units, 1 glcur side chain); 1-Phosphatidyl-D-myo-inositol (1-(9Z)-octadecenoyl,2-hexadecanoyl, 18:1(9Z)/16:0); Phosphatidylethanolamine (18:0/18:1(9Z)); Phosphatidylethanolamine (18:1(9Z)/18:2(9Z,12Z)); Phosphatidylglycerol (1-(11Z)-octadecenoyl,2-hexadecanoyl, 18:1(11Z)/16:0); Phosphatidylglycerol (1-(9Z)-octadecenoyl,2-hexadecanoyl, 18:1(9Z)/16:0); Phosphatidylglycerophosphate (1-(9Z)-octadecenoyl,2-hexadecanoyl, 18:1(9Z)/16:0); Cob II alamin C62H88CoN13O14P; Ferrichrome C24H38FeN9O11; Sulfoacetate; Oxidized glutathione; Tetradecenoate (n-C14:1); Ferric 2,3-dihydroxybenzoylserine; Episterol; Co2+; Phosphatidylethanolamine (18:0/18:3(5Z,9Z,12Z)); Phosphatidylethanolamine (18:0/18:4(5Z,9Z,12Z,15Z)); Phosphatidylethanolamine (18:1(11Z)/18:1(9Z)); Phosphatidylethanolamine (18:1(11Z)/18:4(5Z,9Z,12Z,15Z)); Phosphatidylethanolamine (18:2(9Z,12Z)/18:3(5Z,9Z,12Z)); MOPS; 1,4-alpha-D-glucan; Glycerol 2-phosphate; Lanosterol; 2-(beta-D-Glucosyl)-sn-glycerol; 1-Phosphatidyl-D-myo-inositol (1-(11Z)-octadecenoyl,2-hexadecanoyl, 18:1(11Z)/16:0); Phosphatidylethanolamine (18:1(9Z)/18:3(5Z,9Z,12Z)); 1,2-dihexadec-9-enoyl-sn-glycerol 3-phosphate; 1,2-didodecanoyl-sn-glycerol 3-phosphate; 1,2-dioctadecanoyl-sn-glycerol 3-phosphate; 1,2-dioctadec-11-enoyl-sn-glycerol 3-phosphate; Phosphatidylethanolamine (ditetradec-7-enoyl, n-C14:1); Phosphatidylglycerol (dihexadec-9-enoyl, n-C16:1); Phosphatidylethanolamine (didodecanoyl, n-C12:0); Phosphatidylglycerophosphate (dihexadecanoyl, n-C16:0); Phosphatidylethanolamine (dioctadecanoyl, n-C18:0); Phosphatidylglycerophosphate (dioctadec-11-enoyl, n-C18:1); Phosphatidylethanolamine (dioctadec-11-enoyl, n-C18:1); Phosphatidylglycerol (ditetradec-7-enoyl, n-C14:1); Phosphatidylglycerol (dioctadecanoyl, n-C18:0); Phosphatidylglycerophosphate (ditetradecanoyl, n-C14:0); 1,2-ditetradec-7-enoyl-sn-glycerol 3-phosphate; Heptosyl-glucosyl-heptosyl-heptosyl-kdo2-lipidA; Heptosyl-glucosyl-heptosyl-heptosyl-kdo2-lipidA (glucosediamine); 1,2-ditetradecanoyl-sn-glycerol 3-phosphate; 1,2-dihexadecanoyl-sn-glycerol 3-phosphate; Phosphatidylethanolamine (ditetradecanoyl, n-C14:0); Phosphatidylethanolamine (dihexadecanoyl, n-C16:0); Phosphatidylethanolamine (dihexadec-9enoyl, n-C16:1); Phosphatidylglycerol (dihexadecanoyl, n-C16:0); Phosphatidylglycerol (didodecanoyl, n-C12:0); Phosphatidylglycerophosphate (didodecanoyl, n-C12:0); Phosphatidylglycerol (ditetradecanoyl, n-C14:0); Phosphatidylglycerophosphate (ditetradec-7-enoyl, n-C14:1); Phosphatidylglycerol (dioctadec-11-enoyl, n-C18:1); Phosphatidylglycerophosphate (dihexadec-9-enoyl, n-C16:1); Phosphatidylglycerophosphate (dioctadecanoyl, n-C18:0).

Boundary reactions, extracellular, both ways: protein.